RAW264_7_v3 (chebaleksandr/MACROPHAGE_BI_2018): Ascorbate and Aldarate Metabolism
Organism: Mus musculus
6 reactions and 2 genes.

1. Gluconolactonase, endoplasmic reticulum (GLNLASEer), EC 3.1.1.17, 3.1.1.25
   L-Gulonate + H+ ⇌ L-Gulono-1;4-lactone + H2O  (endoplasmic_reticulum)

2. Glucuronolactone reductase (GLRASE), EC 1.1.1.20
   L-Gulono-1;4-lactone + Nicotinamide adenine dinucleotide phosphate ⇌ D-glucurono-6;3-lactone + H+ + Nicotinamide adenine dinucleotide phosphate - reduced  (cytoplasm)

3. Uronolactonase, endoplasmic reticulum (UROLACer), EC 3.1.1.19
   D-Glucuronate + H+ ⇌ D-glucurono-6;3-lactone + H2O  (endoplasmic_reticulum)

4. Ascorbic acid oxidase (ASCBOX)
   L-Ascorbate + 2 H+ + 2 Superoxide anion → Dehydroascorbate + 2 Hydrogen peroxide  (cytoplasm)

5. Dehydroascorbate reductase (DASCBR)
   Dehydroascorbate + H+ + Nicotinamide adenine dinucleotide phosphate - reduced → L-Ascorbate + Nicotinamide adenine dinucleotide phosphate  (cytoplasm)
   Genes: (Glrx) or (Glrx2) or (Glrx2)

6. Glutathione dehydrogenase (dehydroascorbate reductase) (GTHDH), EC 1.8.5.1
   Dehydroascorbate + 2 Reduced glutathione → L-Ascorbate + Oxidized glutathione  (cytoplasm)

Genes: Glrx, Glrx2